Inositol phosphate metabolism in Bifidobacterium breve MCC 1454
Subsystem of AGORA2 Bifidobacterium breve MCC 1454, a genome-scale metabolic model of Bifidobacterium breve MCC 1454, version 2.01. It holds 3 reactions and 1 gene.

1. Myo-Inositol 1-Phosphatase, EC 3.1.3.25
   H2O + 1D-myo-inositol 1-phosphate(2-) => myo-inositol + phosphate  (cytosol)
   Genes: BBM1454_RS10480

2. Myo-Inositol 3-Phosphatase, EC 3.1.3.25
   H2O + 1D-myo-inositol 3-phosphate(2-) => myo-inositol + phosphate  (cytosol)
   Genes: BBM1454_RS10480

3. Myo-Inositol 4-Phosphatase, EC 3.1.3.25
   H2O + 1D-myo-inositol 4-phosphate(2-) => myo-inositol + phosphate  (cytosol)
   Genes: BBM1454_RS10480